Organism: Rattus norvegicus
Category: Metabolic

Summary
A triglyceride (TG, triacylglycerol, TAG, or triacylglyceride) is an ester derived from glycerol and three fatty acids. Triglycerides are the main constituents of body fat in humans and other animals, as well as vegetable fat. They are also present in the blood to enable the bidirectional transference of adipose fat and blood glucose from the liver, and are a major component of human skin oils (Wikipedia). De novo biosynthesis of triglycerides is also known as the phosphatidic acid pathway, and it is mainly associated with the liver and adipose tissue. All membrane-localized enzymes are coloured dark green in the image. First, dihydroxyacetone phosphate (or glycerone phosphate) from glycolysis is used by the cytosolic enzyme glycerol-3-phosphate dehydrogenase [NAD(+)] to synthesize sn-glycerol 3-phosphate. Second, the mitochondrial outer membrane enzyme glycerol-3-phosphate acyltransferase esterifies an acyl-group to the sn-1 position of sn-glycerol 3-phosphate to form 1-acyl-sn-glycerol 3-phosphate (lysophosphatidic acid or LPA). The next three steps are localized to the endoplasmic reticulum membrane. The enzyme 1-acyl-sn-glycerol-3-phosphate acyltransferase converts LPA into phosphatidic acid (1,2-diacyl-sn-glycerol 3-phosphate) by esterifying an acyl-group to the sn-2 position of the glycerol backbone. Next, magnesium-dependent phosphatidate phosphatase catalyzes the conversion of phosphatidic acid into diacylglycerol. Last, the enzyme diacylglycerol O-acyltransferase synthesizes triacylglycerol from diacylglycerol and a fatty acyl-CoA.

Reactions and transport
1. NADH + Dihydroxyacetone phosphate + Hydrogen Ion => NAD + Glycerol 3-phosphate; enzyme: Glycerol-3-phosphate dehydrogenase [NAD(+)], cytoplasmic (Gpd1l)
2. Anteisoheneicosanoyl-CoA + Glycerol 3-phosphate => Coenzyme A + LPA(a-21:0/0:0); enzyme: Glycerol-3-phosphate acyltransferase 2, mitochondrial (Gpat2)
3. Transport: LPA(a-21:0/0:0) [Mitochondrial Outer Membrane] => LPA(a-21:0/0:0) [Endoplasmic Reticulum Membrane]
4. Isononadecanoyl-CoA + LPA(a-21:0/0:0) => Coenzyme A + PA(a-21:0/i-19:0); enzyme: 1-acylglycerol-3-phosphate O-acyltransferase 1
5. Water + PA(a-21:0/i-19:0) => DG(a-21:0/i-19:0/0:0) + Phosphate; enzyme: Lipin 2
6. DG(a-21:0/i-19:0/0:0) + Isoeicosanoyl-CoA => Coenzyme A + TG(a-21:0/i-19:0/i-20:0); enzyme: Diacylglycerol O-acyltransferase (Dgat1)

Linked pathways
Glycolysis via Dihydroxyacetone phosphate

Proteins
Glycerol-3-phosphate dehydrogenase [NAD(+)] (Gpd1l, D3ZAP9); Glycerol-3-phosphate acyltransferase 2, mitochondrial (Gpat2, D3ZI76); 1-acylglycerol-3-phosphate O-acyltransferase 1; Lipin 2; Diacylglycerol O-acyltransferase 1 (Dgat1, Q9ERM3)

Metabolites
Anteisoheneicosanoyl-CoA; Coenzyme A; DG(a-21:0/i-19:0/0:0); Dihydroxyacetone phosphate; Glycerol 3-phosphate; Hydrogen Ion; Isoeicosanoyl-CoA; Isononadecanoyl-CoA; LPA(a-21:0/0:0); NAD; NADH; PA(a-21:0/i-19:0); Phosphate; TG(a-21:0/i-19:0/i-20:0); Water

Pathway: De Novo Triacylglycerol Biosynthesis TG(a-21:0/i-19:0/i-20:0) (SMP0106946, PW107987)